Phosphatidylcholine/Phosphatidylethanolamine Biosynthesis PC(18:3(9Z,12Z,15Z)/20:5(5Z,8Z,11Z,14Z,17Z)) | PE(18:3(9Z,12Z,15Z)/20:5(5Z,8Z,11Z,14Z,17Z)) (SMP0100253, PW101280)

Organism: Caenorhabditis elegans
Category: Metabolite Pathway / Metabolic

Description
Phosphatidylcholines (PC) are a class of phospholipids that incorporate a phosphocholine headgroup into a diacylglycerol backbone. They are the most abundant phospholipid in eukaryotic cell membranes and has both structural and signalling roles. In eukaryotes, there exist two phosphatidylcholine biosynthesis pathways: the Kennedy pathway and the methylation pathway. The Kennedy pathway begins with the direct phosphorylation of free choline into phosphocholine followed by conversion into CDP-choline and subsequently phosphatidylcholine. It is the major synthesis route in animals. In the visualization, all enzymes that are dark green in colour are membrane-localized. The first reaction of the Kennedy pathway involves the cytosol-localized enzyme choline/ethanolamine kinase catalyzing the conversion of choline into phosphocholine. Second, choline-phosphate cytidylyltransferase, localized to the endoplasmic reticulum membrane, catalyzes the conversion of phosphocholine to CDP-choline. Last, choline/ethanolaminephosphotransferase catalyzes phosphatidylcholine biosynthesis from CDP-choline. It requires either magnesium or manganese ions as cofactors. A parallel Kennedy pathway forms phosphatidylethanolamine from ethanolamine. Phosphatidylethanolamines (PE) are a class of phospholipids that incorporate a phosphoric acid headgroup into a diacylglycerol backbone. They are the second most abundant phospholipid in eukaryotic cell membranes, and contrary to phosphatidylcholine, they are concentrated with phosphatidylserine in the cell membrane's inner leaflet. Phosphatidylethanolamine is also synthesized from phosphatidylserine at the mitochondrial inner membrane by phosphatidylserine decarboxylase. Phosphatidylserine, itself, is synthesized using a base-exchange reaction with phosphatidylcholine. This reaction is catalyzed by phosphatidylserine synthase which is located in the endoplasmic reticulum membrane.

Proteins
PhosphatidylSerine SYnthase (pssy-1, Q09643); Phosphocholine CYtidylylTransferase (pcyt-2.1, X5LPX5); Putative choline-phosphate cytidylyltransferase (pcyt-1, P49583); Phosphatidylserine decarboxylase proenzyme, mitochondrial (psd-1, Q10949); Choline/EthanolaminePhosphoTransferase (cept-1, G5EC09); Putative choline kinase B3 (ckb-3, P46560)

Metabolites
Adenosine diphosphate; Adenosine triphosphate; CDP-Choline; CDP-Ethanolamine; Carbon dioxide; Choline; Cytidine monophosphate; Cytidine triphosphate; DG(18:3(9Z,12Z,15Z)/20:5(5Z,8Z,11Z,14Z,17Z)/0:0); Ethanolamine; Hydrogen Ion; L-Serine; O-Phosphoethanolamine; PC(18:3(9Z,12Z,15Z)/20:5(5Z,8Z,11Z,14Z,17Z)); PE(18:3(9Z,12Z,15Z)/20:5(5Z,8Z,11Z,14Z,17Z)); PS(18:3(9Z,12Z,15Z)/20:5(5Z,8Z,11Z,14Z,17Z)); Phosphorylcholine; Pyrophosphate

Reactions and transport
1. Ethanolamine + Adenosine triphosphate => Adenosine diphosphate + Hydrogen Ion + O-Phosphoethanolamine; catalyst: Putative choline kinase B3 (ckb-3); EC 2.7.1.82
2. Cytidine triphosphate + O-Phosphoethanolamine => CDP-Ethanolamine + Pyrophosphate; catalyst: Phosphocholine CYtidylylTransferase (pcyt-2.1); EC 2.7.7.14
3. DG(18:3(9Z,12Z,15Z)/20:5(5Z,8Z,11Z,14Z,17Z)/0:0) + CDP-Ethanolamine => Cytidine monophosphate + PE(18:3(9Z,12Z,15Z)/20:5(5Z,8Z,11Z,14Z,17Z)); catalyst: Choline/EthanolaminePhosphoTransferase (cept-1)
4. Transport: PE(18:3(9Z,12Z,15Z)/20:5(5Z,8Z,11Z,14Z,17Z)) [Endoplasmic Reticulum Membrane] => PE(18:3(9Z,12Z,15Z)/20:5(5Z,8Z,11Z,14Z,17Z)) [Mitochondrial Inner Membrane]
5. Transport: PS(18:3(9Z,12Z,15Z)/20:5(5Z,8Z,11Z,14Z,17Z)) [Endoplasmic Reticulum Membrane] => PS(18:3(9Z,12Z,15Z)/20:5(5Z,8Z,11Z,14Z,17Z)) [Mitochondrial Inner Membrane]
6. PS(18:3(9Z,12Z,15Z)/20:5(5Z,8Z,11Z,14Z,17Z)) => Carbon dioxide + PE(18:3(9Z,12Z,15Z)/20:5(5Z,8Z,11Z,14Z,17Z)); catalyst: Phosphatidylserine decarboxylase proenzyme, mitochondrial (psd-1)
7. Choline + Adenosine triphosphate => Adenosine diphosphate + Phosphorylcholine; catalyst: Putative choline kinase B3 (ckb-3)
8. Cytidine triphosphate + Phosphorylcholine => CDP-Choline + Pyrophosphate; catalyst: Putative choline-phosphate cytidylyltransferase (pcyt-1); EC 2.7.7.15
9. DG(18:3(9Z,12Z,15Z)/20:5(5Z,8Z,11Z,14Z,17Z)/0:0) + CDP-Choline => Cytidine monophosphate + PC(18:3(9Z,12Z,15Z)/20:5(5Z,8Z,11Z,14Z,17Z)) + Hydrogen Ion; catalyst: Choline/EthanolaminePhosphoTransferase (cept-1)
10. PC(18:3(9Z,12Z,15Z)/20:5(5Z,8Z,11Z,14Z,17Z)) + L-Serine => PS(18:3(9Z,12Z,15Z)/20:5(5Z,8Z,11Z,14Z,17Z)) + Choline; catalyst: PhosphatidylSerine SYnthase (pssy-1); EC 2.7.8.-

References
PMID 28978773, PMID 26121959, PMID 9851916, PMID 12758145